Pentose Phosphate Pathway in Escherichia coli str. K-12 substr. MG1655
Subsystem of ijo1366_netrxn_irreversible (dmccloskey/SBaaS), a genome-scale metabolic model of Escherichia coli str. K-12 substr. MG1655. It holds 19 reactions and 15 genes.

reaction | equation | compartment | EC | gene rule | PMID
EDA: 2-dehydro-3-deoxy-phosphogluconate aldolase | 2-Dehydro-3-deoxy-D-gluconate 6-phosphate → Pyruvate + Glyceraldehyde 3-phosphate | cytoplasm | 4.1.2.14, 4.1.2.55 | eda | -
TALA: transaldolase | Sedoheptulose 7-phosphate + Glyceraldehyde 3-phosphate → D-Fructose 6-phosphate + D-Erythrose 4-phosphate | cytoplasm | 2.2.1.2 | talA or talB | -
TKT2: transketolase | D-Erythrose 4-phosphate + D-Xylulose 5-phosphate → Glyceraldehyde 3-phosphate + D-Fructose 6-phosphate | cytoplasm | 2.2.1.1 | tktA or tktB | -
TALA_reverse | D-Erythrose 4-phosphate + D-Fructose 6-phosphate → Sedoheptulose 7-phosphate + Glyceraldehyde 3-phosphate | cytoplasm | - | talA or talB | -
TKT1_reverse | Sedoheptulose 7-phosphate + Glyceraldehyde 3-phosphate → alpha-D-Ribose 5-phosphate + D-Xylulose 5-phosphate | cytoplasm | - | tktA or tktB | -
RPI: ribose-5-phosphate isomerase | alpha-D-Ribose 5-phosphate → D-Ribulose 5-phosphate | cytoplasm | 5.3.1.6 | rpiA or rpiB | -
RPE: ribulose 5-phosphate 3-epimerase | D-Ribulose 5-phosphate → D-Xylulose 5-phosphate | cytoplasm | 5.1.3.1 | sgcE or rpe | -
TKT1: transketolase | D-Xylulose 5-phosphate + alpha-D-Ribose 5-phosphate → Sedoheptulose 7-phosphate + Glyceraldehyde 3-phosphate | cytoplasm | 2.2.1.1 | tktA or tktB | -
TKT2_reverse | Glyceraldehyde 3-phosphate + D-Fructose 6-phosphate → D-Erythrose 4-phosphate + D-Xylulose 5-phosphate | cytoplasm | - | tktA or tktB | -
FBA3_reverse | D-Erythrose 4-phosphate + Dihydroxyacetone phosphate → Sedoheptulose 1,7-bisphosphate | cytoplasm | - | fbaA | -
FBA3: Sedoheptulose 1,7-bisphosphate D-glyceraldehyde-3-phosphate-lyase | Sedoheptulose 1,7-bisphosphate → D-Erythrose 4-phosphate + Dihydroxyacetone phosphate | cytoplasm | 4.1.2, 4.1.2.13 | fbaA | -
RPE_reverse | D-Xylulose 5-phosphate → D-Ribulose 5-phosphate | cytoplasm | - | sgcE or rpe | -
RPI_reverse | D-Ribulose 5-phosphate → alpha-D-Ribose 5-phosphate | cytoplasm | - | rpiA or rpiB | -
PFK_3: phosphofructokinase (s7p) | ATP + Sedoheptulose 7-phosphate → Sedoheptulose 1,7-bisphosphate + ADP + H+ | cytoplasm | 2.7.1, 2.7.1.11 | pfkA | -
EDD: 6-phosphogluconate dehydratase | 6-Phospho-D-gluconate → 2-Dehydro-3-deoxy-D-gluconate 6-phosphate + H2O | cytoplasm | 4.2.1.12 | edd | -
G6PDH2r: glucose 6-phosphate dehydrogenase | NADP+ + D-Glucose 6-phosphate → NADPH + H+ + 6-phospho-D-glucono-1,5-lactone | cytoplasm | 1.1.1.363, 1.1.1.49 | zwf | -
PGL: 6-phosphogluconolactonase | H2O + 6-phospho-D-glucono-1,5-lactone → 6-Phospho-D-gluconate + H+ | cytoplasm | 3.1.1.31 | pgl | -
GND: phosphogluconate dehydrogenase | NADP+ + 6-Phospho-D-gluconate → NADPH + D-Ribulose 5-phosphate + CO2 | cytoplasm | 1.1.1.351, 1.1.1.44 | gnd | -
G6PDH2r_reverse | H+ + NADPH + 6-phospho-D-glucono-1,5-lactone → D-Glucose 6-phosphate + NADP+ | cytoplasm | - | zwf | -